R Group Synthesis in Homo sapiens
Subsystem of EKVX_Zielinski_2017_core (PhysiCelldFBA/dfba_sbml_models), a genome-scale metabolic model of Homo sapiens. It holds 5 reactions.
The model file names no subsystems; reactions are grouped by the subsystem or pathway that their identifiers have in BiGG, VMH, KEGG or MetaCyc, so a group may be only a fragment of its pathway.

1. R group coenzyme a ligase (ARTCOAL1)
   R total Coenzyme A + H2O <=> R total + CoA + H+  (cytosol)

2. R group coenzyme a ligase (ARTCOAL2)
   R total 2 coenzyme A + H2O <=> R total 2 position + CoA + H+  (cytosol)

3. R group to palmitate conversion (ARTPLM1)
   R total Coenzyme A <=> Palmitoyl-CoA (n-C16:0CoA)  (cytosol)

4. R group artificial flux (ARTFR11)
   Palmitoyl-CoA (n-C16:0CoA) => R group 1 Coenzyme A homo sapiens  (cytosol)

5. R group to palmitate conversion (ARTPLM2)
   R total 2 coenzyme A <=> Palmitoyl-CoA (n-C16:0CoA)  (cytosol)